Fatty acid metabolism - Staphylococcus aureus subsp. aureus SA268 (CA-MRSA)
KEGG pathway saug01212
Organism: Staphylococcus aureus subsp. aureus SA268 (CA-MRSA) (Prokaryotes > Bacteria > Bacilli > Staphylococcus)
The steps and any description are KEGG's general ones. This genome's genes are matched to them by orthology.
Class: Pathway map

[Fatty acid biosynthesis, elongation (module M00083, complete in this genome)]
Step 1: Acetyl-[acyl-carrier protein] + Malonyl-[acyl-carrier protein] => Acetoacetyl-[acp]. Acetyl-[acyl-carrier protein] + Malonyl-[acyl-carrier protein] <=> Acetoacetyl-[acp] + CO2 + Acyl-carrier protein (R04355, EC 2.3.1.179). Catalysed by 3-oxoacyl-[acyl-carrier-protein] synthase II: fabF (SA268_0868).
Step 2: Acetoacetyl-[acp] => (3R)-3-Hydroxybutanoyl-[acyl-carrier protein]. (3R)-3-Hydroxybutanoyl-[acyl-carrier protein] + NADP+ <=> Acetoacetyl-[acp] + NADPH + H+ (R04533, EC 1.1.1.100). Catalysed by 3-oxoacyl-[acyl-carrier protein] reductase: fabG (SA268_1123), SA268_1173.
Step 3: (3R)-3-Hydroxybutanoyl-[acyl-carrier protein] => But-2-enoyl-[acyl-carrier protein]. (3R)-3-Hydroxybutanoyl-[acyl-carrier protein] <=> But-2-enoyl-[acyl-carrier protein] + H2O (R04428, EC 4.2.1.59). Catalysed by 3-hydroxyacyl-[acyl-carrier-protein] dehydratase: fabZ (SA268_2012).
Step 4: But-2-enoyl-[acyl-carrier protein] => Butyryl-[acp]. Butyryl-[acp] + NAD+ <=> But-2-enoyl-[acyl-carrier protein] + NADH + H+ (R04429, EC 1.3.1.9). Catalysed by enoyl-[acyl-carrier protein] reductase I: fabI (SA268_0895). Alternatively: Butyryl-[acp] + NADP+ <=> But-2-enoyl-[acyl-carrier protein] + NADPH + H+ (R04430, EC 1.3.1.10). Catalysed by enoyl-[acyl-carrier protein] reductase I: fabI.
Step 5: Butyryl-[acp] + Malonyl-[acyl-carrier protein] => 3-Oxohexanoyl-[acp]. Butyryl-[acp] + Malonyl-[acyl-carrier protein] <=> 3-Oxohexanoyl-[acp] + CO2 + Acyl-carrier protein (R04952, EC 2.3.1.179). Catalysed by 3-oxoacyl-[acyl-carrier-protein] synthase II: fabF.
Step 6: 3-Oxohexanoyl-[acp] => (3R)-3-Hydroxyhexanoyl-[acyl-carrier protein]. (3R)-3-Hydroxyhexanoyl-[acyl-carrier protein] + NADP+ <=> 3-Oxohexanoyl-[acp] + NADPH + H+ (R04953, EC 1.1.1.100). Catalysed by 3-oxoacyl-[acyl-carrier protein] reductase: fabG, SA268_1173.
Step 7: (3R)-3-Hydroxyhexanoyl-[acyl-carrier protein] => trans-Hex-2-enoyl-[acp]. (3R)-3-Hydroxyhexanoyl-[acyl-carrier protein] <=> trans-Hex-2-enoyl-[acp] + H2O (R04954, EC 4.2.1.59). Catalysed by 3-hydroxyacyl-[acyl-carrier-protein] dehydratase: fabZ.
Step 8: trans-Hex-2-enoyl-[acp] => Hexanoyl-[acp]. Hexanoyl-[acp] + NAD+ <=> trans-Hex-2-enoyl-[acp] + NADH + H+ (R04955, EC 1.3.1.9). Catalysed by enoyl-[acyl-carrier protein] reductase I: fabI. Alternatively: Hexanoyl-[acp] + NADP+ <=> trans-Hex-2-enoyl-[acp] + NADPH + H+ (R04956, EC 1.3.1.10). Catalysed by enoyl-[acyl-carrier protein] reductase I: fabI.
Step 9: Hexanoyl-[acp] + Malonyl-[acyl-carrier protein] => 3-Oxooctanoyl-[acp]. Hexanoyl-[acp] + Malonyl-[acyl-carrier protein] <=> 3-Oxooctanoyl-[acp] + CO2 + Acyl-carrier protein (R04957, EC 2.3.1.179). Catalysed by 3-oxoacyl-[acyl-carrier-protein] synthase II: fabF.
Step 10: 3-Oxooctanoyl-[acp] => (3R)-3-Hydroxyoctanoyl-[acyl-carrier protein]. (3R)-3-Hydroxyoctanoyl-[acyl-carrier protein] + NADP+ <=> 3-Oxooctanoyl-[acp] + NADPH + H+ (R04536, EC 1.1.1.100). Catalysed by 3-oxoacyl-[acyl-carrier protein] reductase: fabG, SA268_1173.
Step 11: (3R)-3-Hydroxyoctanoyl-[acyl-carrier protein] => trans-Oct-2-enoyl-[acp]. (3R)-3-Hydroxyoctanoyl-[acyl-carrier protein] <=> trans-Oct-2-enoyl-[acp] + H2O (R04537, EC 4.2.1.59). Catalysed by 3-hydroxyacyl-[acyl-carrier-protein] dehydratase: fabZ.
Step 12: trans-Oct-2-enoyl-[acp] => Octanoyl-[acp]. Octanoyl-[acp] + NAD+ <=> trans-Oct-2-enoyl-[acp] + NADH + H+ (R04958, EC 1.3.1.9). Catalysed by enoyl-[acyl-carrier protein] reductase I: fabI. Alternatively: Octanoyl-[acp] + NADP+ <=> trans-Oct-2-enoyl-[acp] + NADPH + H+ (R04959, EC 1.3.1.10). Catalysed by enoyl-[acyl-carrier protein] reductase I: fabI.
Step 13: Octanoyl-[acp] + Malonyl-[acyl-carrier protein] => 3-Oxodecanoyl-[acp]. Octanoyl-[acp] + Malonyl-[acyl-carrier protein] <=> 3-Oxodecanoyl-[acp] + CO2 + Acyl-carrier protein (R04960, EC 2.3.1.179). Catalysed by 3-oxoacyl-[acyl-carrier-protein] synthase II: fabF.
Step 14: 3-Oxodecanoyl-[acp] => (3R)-3-Hydroxydecanoyl-[acyl-carrier protein]. (3R)-3-Hydroxydecanoyl-[acyl-carrier protein] + NADP+ <=> 3-Oxodecanoyl-[acp] + NADPH (R04534, EC 1.1.1.100). Catalysed by 3-oxoacyl-[acyl-carrier protein] reductase: fabG, SA268_1173.
Step 15: (3R)-3-Hydroxydecanoyl-[acyl-carrier protein] => trans-Dec-2-enoyl-[acp]. (3R)-3-Hydroxydecanoyl-[acyl-carrier protein] <=> trans-Dec-2-enoyl-[acp] + H2O (R04535, EC 4.2.1.59). Catalysed by 3-hydroxyacyl-[acyl-carrier-protein] dehydratase: fabZ.
Step 16: trans-Dec-2-enoyl-[acp] => Decanoyl-[acp]. Decanoyl-[acp] + NAD+ <=> trans-Dec-2-enoyl-[acp] + NADH + H+ (R04961, EC 1.3.1.9). Catalysed by enoyl-[acyl-carrier protein] reductase I: fabI. Alternatively: Decanoyl-[acp] + NADP+ <=> trans-Dec-2-enoyl-[acp] + NADPH + H+ (R04962, EC 1.3.1.10). Catalysed by enoyl-[acyl-carrier protein] reductase I: fabI.
Step 17: Decanoyl-[acp] + Malonyl-[acyl-carrier protein] => 3-Oxododecanoyl-[acp]. Decanoyl-[acp] + Malonyl-[acyl-carrier protein] <=> 3-Oxododecanoyl-[acp] + CO2 + Acyl-carrier protein (R04963, EC 2.3.1.179). Catalysed by 3-oxoacyl-[acyl-carrier-protein] synthase II: fabF.
Step 18: 3-Oxododecanoyl-[acp] => (3R)-3-Hydroxydodecanoyl-[acyl-carrier protein]. (3R)-3-Hydroxydodecanoyl-[acyl-carrier protein] + NADP+ <=> 3-Oxododecanoyl-[acp] + NADPH + H+ (R04964, EC 1.1.1.100). Catalysed by 3-oxoacyl-[acyl-carrier protein] reductase: fabG, SA268_1173.
Step 19: (3R)-3-Hydroxydodecanoyl-[acyl-carrier protein] => trans-Dodec-2-enoyl-[acp]. (3R)-3-Hydroxydodecanoyl-[acyl-carrier protein] <=> trans-Dodec-2-enoyl-[acp] + H2O (R04965, EC 4.2.1.59). Catalysed by 3-hydroxyacyl-[acyl-carrier-protein] dehydratase: fabZ.
Step 20: trans-Dodec-2-enoyl-[acp] => Dodecanoyl-[acyl-carrier protein]. Dodecanoyl-[acyl-carrier protein] + NAD+ <=> trans-Dodec-2-enoyl-[acp] + NADH + H+ (R04724, EC 1.3.1.9). Catalysed by enoyl-[acyl-carrier protein] reductase I: fabI. Alternatively: Dodecanoyl-[acyl-carrier protein] + NADP+ <=> trans-Dodec-2-enoyl-[acp] + NADPH + H+ (R04725, EC 1.3.1.10). Catalysed by enoyl-[acyl-carrier protein] reductase I: fabI.
Step 21: Dodecanoyl-[acyl-carrier protein] + Malonyl-[acyl-carrier protein] => 3-Oxotetradecanoyl-[acp]. Dodecanoyl-[acyl-carrier protein] + Malonyl-[acyl-carrier protein] <=> 3-Oxotetradecanoyl-[acp] + CO2 + Acyl-carrier protein (R04726, EC 2.3.1.179). Catalysed by 3-oxoacyl-[acyl-carrier-protein] synthase II: fabF.
Step 22: 3-Oxotetradecanoyl-[acp] => (3R)-3-Hydroxytetradecanoyl-[acyl-carrier protein]. (3R)-3-Hydroxytetradecanoyl-[acyl-carrier protein] + NADP+ <=> 3-Oxotetradecanoyl-[acp] + NADPH + H+ (R04566, EC 1.1.1.100). Catalysed by 3-oxoacyl-[acyl-carrier protein] reductase: fabG, SA268_1173.
Step 23: (3R)-3-Hydroxytetradecanoyl-[acyl-carrier protein] => trans-Tetradec-2-enoyl-[acp]. (3R)-3-Hydroxytetradecanoyl-[acyl-carrier protein] <=> trans-Tetradec-2-enoyl-[acp] + H2O (R04568, EC 4.2.1.59). Catalysed by 3-hydroxyacyl-[acyl-carrier-protein] dehydratase: fabZ.
Step 24: trans-Tetradec-2-enoyl-[acp] => Tetradecanoyl-[acp]. Tetradecanoyl-[acp] + NAD+ <=> trans-Tetradec-2-enoyl-[acp] + NADH + H+ (R04966, EC 1.3.1.9). Catalysed by enoyl-[acyl-carrier protein] reductase I: fabI. Alternatively: Tetradecanoyl-[acp] + NADP+ <=> trans-Tetradec-2-enoyl-[acp] + NADPH + H+ (R04967, EC 1.3.1.10). Catalysed by enoyl-[acyl-carrier protein] reductase I: fabI.
Step 25: Tetradecanoyl-[acp] + Malonyl-[acyl-carrier protein] => 3-Oxohexadecanoyl-[acp]. Tetradecanoyl-[acp] + Malonyl-[acyl-carrier protein] <=> 3-Oxohexadecanoyl-[acp] + CO2 + Acyl-carrier protein (R04968, EC 2.3.1.179). Catalysed by 3-oxoacyl-[acyl-carrier-protein] synthase II: fabF.
Step 26: 3-Oxohexadecanoyl-[acp] => (3R)-3-Hydroxypalmitoyl-[acyl-carrier protein]. (3R)-3-Hydroxypalmitoyl-[acyl-carrier protein] + NADP+ <=> 3-Oxohexadecanoyl-[acp] + NADPH + H+ (R04543, EC 1.1.1.100). Catalysed by 3-oxoacyl-[acyl-carrier protein] reductase: fabG, SA268_1173.
Step 27: (3R)-3-Hydroxypalmitoyl-[acyl-carrier protein] => trans-Hexadec-2-enoyl-[acp]. (3R)-3-Hydroxypalmitoyl-[acyl-carrier protein] <=> trans-Hexadec-2-enoyl-[acp] + H2O (R04544, EC 4.2.1.59). Catalysed by 3-hydroxyacyl-[acyl-carrier-protein] dehydratase: fabZ.
Step 28: trans-Hexadec-2-enoyl-[acp] => Hexadecanoyl-[acp]. Hexadecanoyl-[acp] + NAD+ <=> trans-Hexadec-2-enoyl-[acp] + NADH + H+ (R04969, EC 1.3.1.9). Catalysed by enoyl-[acyl-carrier protein] reductase I: fabI. Alternatively: Hexadecanoyl-[acp] + NADP+ <=> trans-Hexadec-2-enoyl-[acp] + NADPH + H+ (R04970, EC 1.3.1.10). Catalysed by enoyl-[acyl-carrier protein] reductase I: fabI.

[Fatty acid biosynthesis, initiation (module M00082, complete in this genome)]
Step 1: Acetyl-CoA => Malonyl-CoA. ATP + Acetyl-CoA + HCO3- <=> ADP + Orthophosphate + Malonyl-CoA (R00742, EC 6.4.1.2). Catalysed by acetyl-CoA carboxylase, biotin carboxylase subunit: accC (SA268_1485), SA268_1563; acetyl-CoA carboxylase carboxyl transferase subunit alpha: accA (SA268_1647); acetyl-CoA carboxylase carboxyl transferase subunit beta: accD (SA268_1648); acetyl-CoA carboxylase biotin carboxyl carrier protein: accB (SA268_1486), SA268_1564.
Step 2: Malonyl-CoA => Malonyl-[acyl-carrier protein]. Malonyl-CoA + Acyl-carrier protein <=> CoA + Malonyl-[acyl-carrier protein] (R01626, EC 2.3.1.39). Catalysed by [acyl-carrier-protein] S-malonyltransferase: fabD (SA268_1122).
Step 3: From the substrate of step 1: Acetyl-CoA => Acetyl-[acyl-carrier protein]. Reaction R01624. No gene is listed for this step.
Step 4: Acetyl-[acyl-carrier protein] + Malonyl-[acyl-carrier protein] => Acetoacetyl-[acp]. Reaction R04355 (fabF), as in step 1 of module M00083.
Alternative to steps 3-4: Acetyl-CoA + Malonyl-[acyl-carrier protein] => Acetoacetyl-[acp]. Acetyl-CoA + Malonyl-[acyl-carrier protein] <=> Acetoacetyl-[acp] + CoA + CO2 (R10707, EC 2.3.1.180). Catalysed by 3-oxoacyl-[acyl-carrier-protein] synthase III: fabH (SA268_0867).

[Further reactions]
(S)-3-Hydroxyhexadecanoyl-CoA <=> 3-Oxopalmitoyl-CoA. (S)-3-Hydroxyhexadecanoyl-CoA + NAD+ <=> 3-Oxopalmitoyl-CoA + NADH + H+ (R04737, EC 1.1.1.35). Catalysed by 3-hydroxyacyl-CoA dehydrogenase: fadB (SA268_0201).
3-Oxopalmitoyl-CoA <=> Tetradecanoyl-CoA + Acetyl-CoA. Tetradecanoyl-CoA + Acetyl-CoA <=> CoA + 3-Oxopalmitoyl-CoA (R03991, EC 2.3.1.16). Catalysed by acetyl-CoA acyltransferase: fadA (SA268_0200).
(S)-3-Hydroxytetradecanoyl-CoA <=> 3-Oxotetradecanoyl-CoA. (S)-3-Hydroxytetradecanoyl-CoA + NAD+ <=> 3-Oxotetradecanoyl-CoA + NADH (R04739, EC 1.1.1.35). Catalysed by 3-hydroxyacyl-CoA dehydrogenase: fadB.
3-Oxotetradecanoyl-CoA <=> Lauroyl-CoA + Acetyl-CoA. Lauroyl-CoA + Acetyl-CoA <=> CoA + 3-Oxotetradecanoyl-CoA (R03858, EC 2.3.1.16). Catalysed by acetyl-CoA acyltransferase: fadA.
(S)-3-Hydroxydodecanoyl-CoA <=> 3-Oxododecanoyl-CoA. (S)-3-Hydroxydodecanoyl-CoA + NAD+ <=> 3-Oxododecanoyl-CoA + NADH + H+ (R04741, EC 1.1.1.35). Catalysed by 3-hydroxyacyl-CoA dehydrogenase: fadB.
3-Oxododecanoyl-CoA <=> Decanoyl-CoA + Acetyl-CoA. Decanoyl-CoA + Acetyl-CoA <=> CoA + 3-Oxododecanoyl-CoA (R04742, EC 2.3.1.16). Catalysed by acetyl-CoA acyltransferase: fadA.
(S)-Hydroxydecanoyl-CoA <=> 3-Oxodecanoyl-CoA. (S)-Hydroxydecanoyl-CoA + NAD+ <=> 3-Oxodecanoyl-CoA + NADH + H+ (R04743, EC 1.1.1.35). Catalysed by 3-hydroxyacyl-CoA dehydrogenase: fadB.
3-Oxodecanoyl-CoA <=> Octanoyl-CoA + Acetyl-CoA. Octanoyl-CoA + Acetyl-CoA <=> CoA + 3-Oxodecanoyl-CoA (R03778, EC 2.3.1.16). Catalysed by acetyl-CoA acyltransferase: fadA.
(S)-3-Hydroxyoctanoyl-CoA <=> 3-Oxooctanoyl-CoA. (S)-3-Hydroxyoctanoyl-CoA + NAD+ <=> 3-Oxooctanoyl-CoA + NADH + H+ (R04745, EC 1.1.1.35). Catalysed by 3-hydroxyacyl-CoA dehydrogenase: fadB.
3-Oxooctanoyl-CoA <=> Hexanoyl-CoA + Acetyl-CoA. Hexanoyl-CoA + Acetyl-CoA <=> CoA + 3-Oxooctanoyl-CoA (R04747, EC 2.3.1.16). Catalysed by acetyl-CoA acyltransferase: fadA.
(S)-Hydroxyhexanoyl-CoA <=> 3-Oxohexanoyl-CoA. (S)-Hydroxyhexanoyl-CoA + NAD+ <=> 3-Oxohexanoyl-CoA + NADH + H+ (R04748, EC 1.1.1.35). Catalysed by 3-hydroxyacyl-CoA dehydrogenase: fadB.
3-Oxohexanoyl-CoA <=> Butanoyl-CoA + Acetyl-CoA. Acetyl-CoA + Butanoyl-CoA <=> CoA + 3-Oxohexanoyl-CoA (R01177, EC 2.3.1.16, 2.3.1.9). Catalysed by acetyl-CoA C-acetyltransferase: thl (SA268_0323), SA268_0529; acetyl-CoA acyltransferase: fadA.
(S)-3-Hydroxybutanoyl-CoA <=> Acetoacetyl-CoA. (S)-3-Hydroxybutanoyl-CoA + NAD+ <=> Acetoacetyl-CoA + NADH + H+ (R01975, EC 1.1.1.35). Catalysed by 3-hydroxyacyl-CoA dehydrogenase: fadB.
Acetoacetyl-CoA <=> Acetyl-CoA. 2 Acetyl-CoA <=> CoA + Acetoacetyl-CoA (R00238, EC 2.3.1.16, 2.3.1.9). Catalysed by acetyl-CoA C-acetyltransferase: thl, SA268_0529; acetyl-CoA acyltransferase: fadA.
Hexadecanoic acid => Palmitoyl-CoA. ATP + Hexadecanoic acid + CoA <=> AMP + Palmitoyl-CoA + Diphosphate (R01280, EC 6.2.1.3). Catalysed by long-chain-fatty-acid---CoA ligase: fadE (SA268_0203), SA268_0528.
Hexadecanoyl-[acp] => 3-Oxostearoyl-[acp]. Hexadecanoyl-[acp] + Malonyl-[acyl-carrier protein] <=> 3-Oxostearoyl-[acp] + Acyl-carrier protein + CO2 (R07762, EC 2.3.1.179). Catalysed by 3-oxoacyl-[acyl-carrier-protein] synthase II: fabF.
3-Oxostearoyl-[acp] => (3R)-3-Hydroxyoctadecanoyl-[acyl-carrier protein]. 3-Oxostearoyl-[acp] + NADPH + H+ <=> (3R)-3-Hydroxyoctadecanoyl-[acyl-carrier protein] + NADP+ (R07763, EC 1.1.1.100). Catalysed by 3-oxoacyl-[acyl-carrier protein] reductase: fabG, SA268_1173.
(3R)-3-Hydroxyoctadecanoyl-[acyl-carrier protein] => (2E)-Octadecenoyl-[acp]. (3R)-3-Hydroxyoctadecanoyl-[acyl-carrier protein] <=> (2E)-Octadecenoyl-[acp] + H2O (R07764, EC 2.3.1.-, 4.2.1.-). Catalysed by 3-hydroxyacyl-[acyl-carrier-protein] dehydratase: fabZ.
(2E)-Octadecenoyl-[acp] => Octadecanoyl-[acyl-carrier protein]. (2E)-Octadecenoyl-[acp] + NADH + H+ <=> Octadecanoyl-[acyl-carrier protein] + NAD+ (R07765, EC 1.3.1.9). Catalysed by enoyl-[acyl-carrier protein] reductase I: fabI.

[Modules complete in this genome]
beta-Oxidation, acyl-CoA synthesis (M00086)
Fatty acid biosynthesis, initiation (M00082)
Fatty acid biosynthesis, elongation (M00083)
